AGORA2 Klebsiella pneumoniae VAKPC269: Drug metabolism
Organism: Klebsiella pneumoniae VAKPC269
13 reactions and 3 genes.
Reactions are grouped by the subsystem they have in other AGORA2 strains.

- O2 [periplasm] + R788 (Fostamatinib) [periplasm] → CO2 [periplasm] + H+ [cytoplasm] + phosphate [cytoplasm] + R406 [periplasm]. Glycerone Phosphate Phosphohydrolase (Fostamatinib), periplasmatic, no gene assigned.
- Chloramphenicol [periplasm] + H+ [cytoplasm] + NADPH [cytoplasm] ⇌ H2O [cytoplasm] + NADP+ [cytoplasm] + Nitrosochloramphenicol [periplasm]. Chloramphenicol Microbiota nitroreduction, periplasmatic, no gene assigned.
- 4 H+ [cytoplasm] + 0.5 O2 [cytoplasm] + Ubiquinol-8 [cytoplasm] → H2O [cytoplasm] + 4 H+ [periplasm] + Ubiquinone-8 [cytoplasm]. Cytochrome Cbb3 oxidase (Ubiquinol), periplasmatic, no gene assigned.
- Clonazepam [periplasm] + 3 H+ [cytoplasm] + 3 NADPH [cytoplasm] ⇌ 7-Aminoclonazepam [periplasm] + 2 H2O [cytoplasm] + 3 NADP+ [cytoplasm]. Clonazepam Microbiota nitroreduction, periplasmatic, no gene assigned.
- 5-Fluorocytosine + H2O + H+ → 5-Fluorouracil + Ammonium in the cytoplasm. Cytosine Deaminase (5-Fluorocytosine), encoded by 1284826.3.2051.peg or 1284826.3.3474.peg or 1284826.3.547.peg.
- ATP [cytoplasm] + H2O [cytoplasm] + potassium [periplasm] → ADP [cytoplasm] + H+ [periplasm] + potassium [cytoplasm] + phosphate [cytoplasm]. H+/K+ Gastric/Non-Gastric P-ATPase And ABC ATPase, periplasmatic (EC 3.6.3.10, 3.6.3.12), no gene assigned.
- 2 H2O + Kestose (2 fru, 1 glc inulin-type fructo-oligosaccharide) → 2 D-Fructose + D-glucose in the periplasm. Beta-2-1 fructan degradation, extracellular, periplasmatic, no gene assigned.
- 4 H2O + Kestopentaose (4 fru, 1 glc inulin-type fructo-oligosaccharide) → 4 D-Fructose + D-glucose in the periplasm. Beta-2-1 fructan degradation, extracellular, periplasmatic, no gene assigned.
- 3 H2O + Kestotetraose (3 fru, 1 glc inulin-type fructo-oligosaccharide) → 3 D-Fructose + D-glucose in the periplasm. Beta-2-1 fructan degradation, extracellular, periplasmatic, no gene assigned.
- 3 H+ [periplasm] + 3 NADPH [cytoplasm] + Nitrazepam, Benzalin, Neozepam [periplasm] ⇌ 7-Amino Nitrozepam [periplasm] + 2 H2O [periplasm] + 3 NADP+ [cytoplasm]. Nitrazepam Microbiota nitroreduction, periplasmatic, no gene assigned.
- 2-Demethylmenaquinol 8 [cytoplasm] + selenate [periplasm] → 2-Demethylmenaquinone 8 [cytoplasm] + H2O [periplasm] + selenite [periplasm]. Selenate reductase (2-demethylmenaquinone), periplasmatic, no gene assigned.
- Menaquinol 8 [cytoplasm] + selenate [periplasm] → H2O [periplasm] + Menaquinone 8 [cytoplasm] + selenite [periplasm]. Selenate reductase (Menaquinol), periplasmatic, no gene assigned.
- 2 H+ [periplasm] + NADH [cytoplasm] + NADP+ [cytoplasm] → 2 H+ [cytoplasm] + NAD+ [cytoplasm] + NADPH [cytoplasm]. NAD(P) transhydrogenase, periplasmatic (EC 1.6.1.1), no gene assigned.